Glycolysis / Gluconeogenesis in an organism or community that the file does not name
Subsystem of SRR9219898.asm1 (Gibbons-Lab/2021_microbiome_course_data), a genome-scale metabolic model of an organism or community that the file does not name. It holds 32 reactions and 60 genes.
The model file names no subsystems; reactions are grouped by the subsystem or pathway that their identifiers have in BiGG, VMH, KEGG or MetaCyc, so a group may be only a fragment of its pathway.

reaction | equation | compartment | EC | gene rule | PMID
6-phospho-beta-glucosidase | H2O + Salicin 6-phosphate ⇌ 2-(Hydroxymethyl)phenol + D-Glucose 6-phosphate | cytosol | 3.2.1.86 | k141_133_38 | -
Glucose-6-phosphate phosphatase | D-Glucose 6-phosphate + H2O → D-Glucose + Phosphate | cytosol | 3.1.3.58, 3.1.3.9 | k141_149_12 or k141_216_18 or k141_45_24 | -
GalMr_2 | Alpha D-glucose ⇌ D-Glucose | cytosol | - | - | -
Hexokinase (D-glucose:ATP) | ATP + D-Glucose → ADP + D-Glucose 6-phosphate + H+ | cytosol | 2.7.1.1, 2.7.1.2 | k141_11_6 or k141_45_102 or k141_59_89 | -
Glucose-6-phosphate isomerase | D-Glucose 6-phosphate ⇌ D-Fructose 6-phosphate | cytosol | 5.3.1.9 | k141_14_16 | -
Fructose 6-phosphate aldolase | D-Fructose 6-phosphate ⇌ Dihydroxyacetone + Glyceraldehyde 3-phosphate | cytosol | 4.1.2 | k141_151_21 or k141_216_21 | -
Fructose-bisphosphate aldolase | D-Fructose 1,6-bisphosphate ⇌ Dihydroxyacetone phosphate + Glyceraldehyde 3-phosphate | cytosol | 4.1.2.13 | k141_108_102 or k141_133_63 or k141_140_86 or k141_140_87 or k141_200_9 | -
Triose-phosphate isomerase | Dihydroxyacetone phosphate ⇌ Glyceraldehyde 3-phosphate | cytosol | 5.3.1.1 | k141_133_64 or k141_151_49 | -
Glyceraldehyde-3-phosphate dehydrogenase | Glyceraldehyde 3-phosphate + Nicotinamide adenine dinucleotide + Phosphate ⇌ 3-Phospho-D-glyceroyl phosphate + H+ + Nicotinamide adenine dinucleotide - reduced | cytosol | 1.2.1.12, 1.2.1.59 | k141_108_108 or k141_133_65 or k141_57_31 | -
Glyceraldehyde-3-phosphate dehydrogenase (NAD(P)+) (phosphorylating) | 3-Phospho-D-glyceroyl phosphate + H+ + Nicotinamide adenine dinucleotide phosphate - reduced → Glyceraldehyde 3-phosphate + Nicotinamide adenine dinucleotide phosphate + Phosphate | cytosol | 1.2.1.13, 1.2.1.59 | k141_133_65 | -
GD3P2 | Glyceraldehyde 3-phosphate + H2O + Nicotinamide adenine dinucleotide phosphate → 3-Phospho-D-glycerate + 2 H+ + Nicotinamide adenine dinucleotide phosphate - reduced | cytosol | - | k141_48_79 | -
Phosphoglycerate kinase | 3-Phospho-D-glycerate + ATP ⇌ 3-Phospho-D-glyceroyl phosphate + ADP | cytosol | 2.7.2.3 | k141_133_64 | -
Phosphoglycerate mutase | D-Glycerate 2-phosphate ⇌ 3-Phospho-D-glycerate | cytosol | 5.4.2.1, 5.4.2.11, 5.4.2.12 | k141_204_6 or k141_207_19 or k141_220_29 | -
Glucose 6 phosphate isomerase | Beta D glucose 6 phosphate ⇌ D-Fructose 6-phosphate | cytosol | 5.3.1.9 | k141_14_16 | -
Phosphofructokinase | ATP + D-Fructose 6-phosphate → ADP + D-Fructose 1,6-bisphosphate + H+ | cytosol | 2.7.1.11 | k141_108_52 or k141_151_52 or (k141_108_52 and k141_151_52) | -
Fructose-bisphosphatase | D-Fructose 1,6-bisphosphate + H2O → D-Fructose 6-phosphate + Phosphate | cytosol | 3.1.3.11 | k141_133_73 or k141_151_43 or k141_207_103 or k141_235_86 or k141_235_99 or k141_94_53 | -
Glucose-6-phosphateisomerase,glycosome | Alpha-D-glucose 6 phosphate ⇌ D-Fructose 6-phosphate | cytosol | - | k141_14_16 | -
Alcohol dehydrogenase (ethanol, NADP) | Ethanol + Nicotinamide adenine dinucleotide phosphate ⇌ Acetaldehyde + H+ + Nicotinamide adenine dinucleotide phosphate - reduced | cytosol | 1.1.1.1, 1.1.1.184, 1.1.1.2, 1.1.1.21, 1.1.1.71 | k141_106_16 or k141_143_28 or k141_235_133 or k141_53_55 | -
Enolase | D-Glycerate 2-phosphate ⇌ H2O + Phosphoenolpyruvate | cytosol | 4.2.1.11 | k141_236_1 | -
Pyruvate kinase | ADP + H+ + Phosphoenolpyruvate → ATP + Pyruvate | cytosol | 2.7.1.40 | k141_108_5 or k141_59_113 or k141_63_107 | -
L-lactate dehydrogenase | L-Lactate + Nicotinamide adenine dinucleotide ⇌ H+ + Nicotinamide adenine dinucleotide - reduced + Pyruvate | cytosol | 1.1.1.27 | k141_207_12 or k141_60_29 | -
Pyruvate dehydrogenase | Coenzyme A + Nicotinamide adenine dinucleotide + Pyruvate → Acetyl-CoA + CO2 + Nicotinamide adenine dinucleotide - reduced | cytosol | 1.2.1.51, 1.2.4.1, 1.8.1.4, 2.3.1.12 | k141_25_24 or (k141_129_23 and k141_25_26) or (k141_141_6 and k141_25_25) or (k141_25_24 and k141_25_25) or (k141_129_23 and k141_141_6 and k141_25_26) or (k141_25_24 and k141_25_25 and k141_25_26) | -
Pyruvate-ferredoxin oxidoreductase | Coenzyme A + 2 Oxidized ferredoxin + Pyruvate → Acetyl-CoA + CO2 + 2 Reduced ferredoxin + H+ | cytosol | 1.2.7.1, 1.2.7.11 | k141_211_21 | -
Phosphoenolpyruvate synthase | ATP + H2O + Pyruvate → AMP + 2 H+ + Phosphoenolpyruvate + Phosphate | cytosol | 2.7.9.2 | k141_108_31 | -
Glucose-1-phosphatase | D-Glucose 1-phosphate + H2O → D-Glucose + Phosphate | cytosol | 3.1.3.10 | k141_151_85 or k141_207_103 or k141_45_24 | -
Glucose-1-phosphatase | D-Glucose 1-phosphate + H2O → D-Glucose + Phosphate | periplasm | 3.1.3.10 | k141_44_11 or k141_48_67 | -
Glycine-cleavage complex | Dihydrolipolprotein H2S2X + Nicotinamide adenine dinucleotide → H+ + Lipoylprotein S2X + Nicotinamide adenine dinucleotide - reduced | cytosol | 1.8.1.4 | k141_141_6 or k141_25_24 or (k141_151_6 and k141_25_24) or (k141_133_40 and k141_133_41 and k141_25_24) | -
Glucose-1-phosphate adenylyltransferase | ATP + D-Glucose 1-phosphate + H+ → ADPglucose + Diphosphate | cytosol | 2.7.7.27 | k141_10_26 or k141_21_3 | -
Glucokinase/hexokinase (glc-A) | ATP + Alpha D-glucose → ADP + Alpha-D-glucose 6 phosphate + H+ | cytosol | - | k141_59_89 | -
Phosphoenolpyruvate carboxykinase (GTP) | GTP + Oxaloacetate → CO2 + GDP + Phosphoenolpyruvate | cytosol | 4.1.1.32 | k141_33_65 | -
1,4-alpha-glucan branching enzyme (glycogen -> bglycogen) | Glycogen C6H10O5 → Branching glycogen | cytosol | 2.4.1.18 | k141_21_5 | -
Glycogen debranching enzyme (bglycogen -> glycogen) | Branching glycogen → Glycogen C6H10O5 | cytosol | 2.4.1.18 | k141_21_4 | -

Genes: k141_133_38, k141_106_16, k141_143_28, k141_235_133, k141_53_55, k141_236_1, k141_151_21, k141_216_21, k141_108_102, k141_133_63, k141_140_86, k141_140_87, k141_200_9, k141_133_73, k141_151_43, k141_207_103, k141_235_86, k141_235_99, k141_94_53, k141_151_85, k141_45_24, k141_44_11, k141_48_67, k141_14_16, k141_149_12, k141_216_18, k141_108_108, k141_133_65, k141_57_31, k141_141_6, k141_25_24, k141_151_6, k141_133_40, k141_133_41, k141_48_79, k141_21_5, k141_21_4, k141_10_26, k141_21_3, k141_59_89, k141_11_6, k141_45_102, k141_207_12, k141_60_29, k141_129_23, k141_25_26, k141_25_25, k141_33_65, k141_108_52, k141_151_52, k141_133_64, k141_204_6, k141_207_19, k141_220_29, k141_211_21, k141_108_31, k141_108_5, k141_59_113, k141_63_107, k141_151_49